One subsystem of mitomodels (opencobra/cobratoolbox), a genome-scale metabolic model of Homo sapiens: 7 reactions and 7 genes.

- ATP + (R)-Pantothenate => H+ + ADP + D-4'-Phosphopantothenate in the mitochondrion. pantothenate kinase (mitochondrial) (EC 2.7.1.33), encoded by PANK2. PMID 11479594, 11923312, 12554685. IT based on In Hoertnagel et al, 2003, Human Mol. genetics, 12(3), 321-327,
- ATP + pantetheine => H+ + ADP + Pantetheine 4'-phosphate in the mitochondrion. ATP:pantothenate 4-phosphotransferase Pantothenate and CoA biosynthesis EC:2.7.1.33, encoded by PANK3 or PANK2 or PANK1 or PANK4. PMID 13163064, 15105273, 15659606.
- H+ + ATP + Pantetheine 4'-phosphate => Diphosphate + Dephospho-CoA in the mitochondrion. ATP:pantetheine-4-phosphate adenylyltransferase Pantothenate and CoA biosynthesis EC:2.7.7.3, encoded by COASY. PMID 11923312, 11994049, 13163064, 15893380.
- ATP + Dephospho-CoA => H+ + CoA + ADP in the mitochondrion. ATP:dephospho-CoA 3-phosphotransferase Pantothenate and CoA biosynthesis EC:2.7.1.24, encoded by COASY. PMID 11923312, 11994049, 13163064, 15893380.
- H+ + N-((R)-4-Phosphopantothenoyl)-L-cysteine <=> CO2 + Pantetheine 4'-phosphate in the mitochondrion. N-[(R)-4-Phosphopantothenoyl]-L-cysteine carboxy-lyase Pantothenate and CoA biosynthesis EC:4.1.1.36, encoded by PPCDC. PMID 11923312, 13630913, 15893380, 4459135, 6061681.
- Pantetheine 4'-phosphate + mitoApo-ACP => H2O + mitoACP in the mitochondrion. [Acyl-carrier-protein] 4-pantetheine-phosphohydrolase Pantothenate and CoA biosynthesis EC:3.1.4.14, no gene assigned. PMID 5553404, 5671058. Closed in the default model.
- H2O + 3-hydroxypropanoyl-CoA(4-) => H+ + CoA + 3-hydroxypropionate in the mitochondrion. 3-hydroxyisobutyryl-CoA hydrolase beta-Alanine metabolism / Propanoate metabolism EC:3.1.2.4, encoded by HIBCH. PMID 10989434, 8188708, 8824301.

Genes: PANK2, COASY, PANK3, PANK1, PANK4, HIBCH, PPCDC

Subsystem: CoA synthesis